sma_target_model_sco (kaist-sbml/gem): Glycine and Serine Metabolism
Organism: an organism or community that the file does not name
8 reactions and 16 genes.

1. glycerate kinase (GLYCK2), EC 2.7.1.165, 2.7.1.31
   (R)-Glycerate + ATP → ADP + D-Glycerate 2-phosphate + H+  (cytoplasm)
   Genes: SAP1_RS10140

2. phosphoglycerate dehydrogenase (PGCD), EC 1.1.1.95
   3-Phospho-D-glycerate + NAD+ → 3-Phosphohydroxypyruvate + H+ + NADH  (cytoplasm)
   Genes: SAP1_RS14265 or SAP1_RS38520

3. phosphoserine transaminase (PSERT), EC 2.6.1.52
   3-Phosphohydroxypyruvate + L-Glutamate → 2-Oxoglutarate + O-Phospho-L-serine  (cytoplasm)
   Genes: SAP1_RS20125

4. phosphoserine phosphatase (L-serine) (PSP_L), EC 3.1.3.3
   O-Phospho-L-serine + H2O → L-Serine + Phosphate  (cytoplasm)
   Genes: SAP1_RS33345

5. glycine hydroxymethyltransferase (GHMT2)
   L-Serine + 5,6,7,8-Tetrahydrofolate → H2O + Glycine + 5,10-Methylenetetrahydrofolate  (cytoplasm)
   Genes: SAP1_RS14495 or SAP1_RS17750 or SAP1_RS15155 or SAP1_RS14495 or SAP1_RS17750 or SAP1_RS15155

6. glycine C-acetyltransferase (GLYAT), EC 2.3.1.29, 2.3.1.37
   Glycine + Acetyl-CoA ⇌ L-2-Amino-3-oxobutanoate + CoA  (cytoplasm)
   Genes: SAP1_RS08655 or SAP1_RS00965 or SAP1_RS36535

7. L-serine deaminase (SERD_L), EC 4.3.1.15, 4.3.1.17, 4.3.1.19
   L-Serine → Pyruvate + Ammonium  (cytoplasm)
   Genes: SAP1_RS17150 or SAP1_RS14500

8. L-threonine dehydrogenase (THRD), EC 1.1.1.103
   NAD+ + L-Threonine → L-2-Amino-3-oxobutanoate + H+ + NADH  (cytoplasm)
   Genes: SAP1_RS32770 or SAP1_RS08660 or SAP1_RS34135

Genes: SAP1_RS14495, SAP1_RS17750, SAP1_RS15155, SAP1_RS08655, SAP1_RS00965, SAP1_RS36535, SAP1_RS10140, SAP1_RS14265, SAP1_RS38520, SAP1_RS20125, SAP1_RS33345, SAP1_RS17150, SAP1_RS14500, SAP1_RS32770, SAP1_RS08660, SAP1_RS34135